One subsystem of AGORA2 Salmonella enterica subsp enterica serovar Typhimurium str STm10, a genome-scale metabolic model of Salmonella enterica subsp enterica serovar Typhimurium str STm10, version 2.01: 19 reactions and 26 genes.

- ATP + 5-Phospho-alpha-D-ribose 1-diphosphate => Diphosphate + 1-(5-Phosphoribosyl)-ATP in the cytosol. ATP phosphoribosyltransferase (EC 2.4.2.17), encoded by 1218150.3.2140_1.peg.
- Water + 1-(5-Phosphoribosyl)-ATP => proton + Diphosphate + 1-(5-Phosphoribosyl)-AMP in the cytosol. phosphoribosyl-ATP pyrophosphatase (EC 3.6.1.31), encoded by 1218150.3.2147_5_4.peg.
- Water + 1-(5-Phosphoribosyl)-AMP => 1-(5-Phosphoribosyl)-5-[(5-phosphoribosylamino)methylideneamino]imidazole-4-carboxamide in the cytosol. phosphoribosyl-AMP cyclohydrolase (EC 3.5.4.19), encoded by 1218150.3.2147_5_4.peg.
- 1-(5-Phosphoribosyl)-5-[(5-phosphoribosylamino)methylideneamino]imidazole-4-carboxamide <=> 5-[(5-phospho-1-deoxyribulos-1-ylamino)methylideneamino]-1-(5-phosphoribosyl)imidazole-4-carboxamide in the cytosol. 1-(5-phosphoribosyl)-5-[(5-phosphoribosylamino)methylideneamino)imidazole-4-carboxamide isomerase (EC 5.3.1.16), encoded by 1218150.3.2145_6.peg.
- L-glutamine + 5-[(5-phospho-1-deoxyribulos-1-ylamino)methylideneamino]-1-(5-phosphoribosyl)imidazole-4-carboxamide => 5-Amino-1-(5-Phospho-D-ribosyl)imidazole-4-carboxamide + D-erythro-1-(Imidazol-4-yl)glycerol 3-phosphate + L-glutamate + proton in the cytosol. Imidazole-glycerol-3-phosphate synthase (EC 2.4.2.-), encoded by 1218150.3.2144_7.peg.
- D-erythro-1-(Imidazol-4-yl)glycerol 3-phosphate => Water + 3-(Imidazol-4-yl)-2-oxopropyl phosphate in the cytosol. imidazoleglycerol-phosphate dehydratase (EC 4.2.1.19), encoded by 1218150.3.2143_11_8.peg.
- 2-Oxoglutarate + L-Histidinol phosphate <=> L-glutamate + 3-(Imidazol-4-yl)-2-oxopropyl phosphate in the cytosol. Histidinol-phosphate aminotransferase (EC 2.6.1.9), encoded by 1218150.3.2142_9.peg.
- Water + L-Histidinol phosphate => L-Histidinol + hydrogenphosphate in the cytosol. histidinol-phosphatase (EC 3.1.3.15), encoded by 1218150.3.2143_11_8.peg.
- Water + L-Histidinol + 2 Nicotinamide adenine dinucleotide => 3 proton + L-histidine + 2 Nicotinamide adenine dinucleotide - reduced in the cytosol. histidinol dehydrogenase (EC 1.1.1.23), encoded by 1218150.3.2141_15.peg.
- L-histidine => Ammonium + Urocanate in the cytosol. Histidase (EC 4.3.1.3), encoded by WP_001095227.1 or B578_RS39635.
- Water + Urocanate => 4-Imidazolone-5-propanoate in the cytosol. Urocanase (EC 4.2.1.49), encoded by B578_RS39640 or WP_001115209.1.
- 4-Imidazolone-5-propanoate + Water => N-Formimidoyl-L-glutamate + proton in the cytosol. Imidazolonepropionase (EC 3.5.2.7), encoded by B578_RS39655 or WP_001249472.1.
- N-Formimidoyl-L-glutamate + Water + proton => Formamide + L-glutamate in the cytosol. formimidoylglutamase (EC 3.5.3.8), encoded by B578_RS39650 or B578_RS29750.
- proton + L-histidine => Carbon dioxide + Histamine in the cytosol. Histidine Decarboxylase (EC 4.1.1.22, 4.1.1.28), encoded by B578_RS47450 or WP_001005548.1.
- L-Histidinol + Nicotinamide adenine dinucleotide <=> proton + L-Histidinal + Nicotinamide adenine dinucleotide - reduced in the cytosol. L-histidinol:NAD+ oxidoreductase, encoded by (B578_RS35740 or WP_000009626.1) or (WP_000009626.1 or B578_RS35740).
- Water + L-Histidinal + Nicotinamide adenine dinucleotide => 2 proton + L-histidine + Nicotinamide adenine dinucleotide - reduced in the cytosol. L-histidinal:NAD+ oxidoreductase, encoded by (WP_000009626.1 or B578_RS35740) or (B578_RS35740 or WP_000009626.1).
- Water + imidazole-4-acetaldehyde + Nicotinamide adenine dinucleotide => 2 proton + imidazol-4-ylacetate + Nicotinamide adenine dinucleotide - reduced in the cytosol. Imidazole Acetaldeyde Dehydrogenase (EC 1.2.1.3), encoded by WP_001097680.1 or WP_000183985.1 or B578_RS28085 or WP_000153505.1.
- Water + Indole-3-acetamide => indole-3-acetate + Ammonium in the cytosol. iad[c] amidohydrolase (EC 3.5.1.4), encoded by B578_RS38130 or B578_RS34630.
- Water + N-Formyl-L-aspartate <=> L-aspartate + Formate in the cytosol. N-Formyl-L-aspartate amidohydrolase, encoded by B578_RS41310.

Genes: 1218150.3.2140_1.peg, B578_RS39650, B578_RS29750, WP_001095227.1, B578_RS39635, B578_RS47450, WP_001005548.1, 1218150.3.2141_15.peg, B578_RS35740, WP_000009626.1, 1218150.3.2143_11_8.peg, 1218150.3.2142_9.peg, 1218150.3.2144_7.peg, WP_001097680.1, WP_000183985.1, B578_RS28085, WP_000153505.1, B578_RS38130, B578_RS34630, B578_RS39655, WP_001249472.1, B578_RS41310, 1218150.3.2147_5_4.peg, 1218150.3.2145_6.peg, B578_RS39640, WP_001115209.1

Subsystem: Histidine metabolism